Cholesterol metabolism in Escherichia coli UMN026
Subsystem of AGORA2 Escherichia coli UMN026, a genome-scale metabolic model of Escherichia coli UMN026, version 2.01. It holds 4 reactions and 3 genes.

1. Dimethylallyltranstransferase, EC 2.5.1.1
   Dimethylallyl diphosphate + Isopentenyl diphosphate -> Geranyl diphosphate + Diphosphate  (cytosol)
   Genes: ECUMN_3667 and unknown gene and ECUMN_0460 and unknown gene

2. Geranyltranstransferase, EC 2.5.1.10
   Geranyl diphosphate + Isopentenyl diphosphate -> Farnesyl diphosphate + Diphosphate  (cytosol)
   Genes: ECUMN_0460 and unknown gene and ECUMN_3667 and unknown gene

3. Farnesyltranstransferase, EC 2.5.1.29
   Farnesyl diphosphate + Isopentenyl diphosphate -> 2-trans,6-trans,10-trans-geranylgeranyl diphosphate(3-) + Diphosphate  (cytosol)
   Genes: ECUMN_3667

4. Farnesyltranstransferase (Trans, Trans, Cis-Geranylgeranyl Diphosphate-Generating), EC 2.5.1.-
   Farnesyl diphosphate + Isopentenyl diphosphate -> Diphosphate + trans,trans,cis-Geranylgeranyl diphosphate  (cytosol)
   Genes: ECUMN_0171

Genes: ECUMN_3667, ECUMN_0460, ECUMN_0171